Porphyrin and chlorophyll metabolism in Deinococcus puniceus
Subsystem of KBase model GCF_001644565.1, a genome-scale metabolic model of Deinococcus puniceus. It holds 22 reactions and 13 genes.
The model file names no subsystems; reactions are grouped by the subsystem or pathway that their identifiers have in BiGG, VMH, KEGG or MetaCyc, so a group may be only a fragment of its pathway.

- 2 5-Aminolevulinate → 2 H2O + H+ + Porphobilinogen in the cytosol. 5-aminolevulinate hydro-lyase (adding 5-aminolevulinate and cyclizing; porphobilinogen-forming) (EC 4.2.1.24), encoded by SU48_RS06000.
- H2O + 4 Porphobilinogen → 4 NH3 + Hydroxymethylbilane in the cytosol. porphobilinogen:(4-[2-carboxyethyl]-3-[carboxymethyl]pyrrol-2-yl)methyltransferase (hydrolysing) (EC 2.5.1.61, 4.3.1.8), encoded by SU48_RS12585.
- Hydroxymethylbilane ⇌ H2O + UroporphyrinogenIII in the cytosol. Hydroxymethylbilane hydro-lyase(cyclizing) (EC 4.2.1.75), encoded by SU48_RS01110.
- 4 H+ + UroporphyrinogenIII → 4 CO2 + CoproporphyrinogenIII in the cytosol. Uroporphyrinogen-III carboxy-lyase (EC 4.1.1.37), no gene assigned.
- 2 S-Adenosyl-L-methionine + CoproporphyrinogenIII ⇌ 2 CO2 + 2 L-Methionine + ProtoporphyrinogenIX + 2 5'-Deoxyadenosine in the cytosol. coproporphyrinogen-III:S-adenosyl-L-methionine oxidoreductase(decarboxylating) (EC 1.3.98.3, 1.3.99.22), encoded by SU48_RS00805.
- 3 O2 + 2 ProtoporphyrinogenIX → 6 H2O + 2 Protoporphyrin in the cytosol. Protoporphyrinogen-IX:oxygen oxidoreductase (EC 1.3.3.4), no gene assigned.
- Protoporphyrin + Fe2+ → Heme + 2 H+ in the cytosol. protoheme ferro-lyase (protoporphyrin-forming) (EC 4.99.1.1), no gene assigned.
- H2O + Heme + Farnesyldiphosphate ⇌ PPi + H+ + hemeO in the cytosol. protoheme IX farnesyltransferase (EC 2.5.1.-), encoded by SU48_RS02560.
- O2 + 2 H+ + CoproporphyrinogenIII → 2 H2O + 2 CO2 + ProtoporphyrinogenIX in the cytosol. Coproporphyrinogen:oxygen oxidoreductase(decarboxylating) (EC 1.3.3.3), no gene assigned.
- 5-Aminolevulinate ⇌ L-Glutamate1-semialdehyde in the cytosol. (S)-4-Amino-5-oxopentanoate 4,5-aminomutase (EC 5.4.3.8), encoded by SU48_RS04025.
- NADPH + H+ + L-Glutamyl-tRNA-Glu ⇌ NADP + L-Glutamate1-semialdehyde + tRNA-Glu in the cytosol. L-glutamate-semialdehyde: NADP+ oxidoreductase(L-glutamyl-tRNA(Glu)-forming) (EC 1.2.1.70), encoded by SU48_RS01455.
- ATP + L-Glutamate + tRNA-Glu → PPi + AMP + H+ + L-Glutamyl-tRNA-Glu in the cytosol. L-Glutamate:tRNA(Glu) ligase (AMP-forming) (EC 6.1.1.17, 6.1.1.24), encoded by SU48_RS03590.
- O2 + 4 H+ + 4 Fe2+ ⇌ 2 H2O + 4 fe3 in the cytosol. Fe(II):oxygen oxidoreductase (EC 1.16.3.1), encoded by SU48_RS13495.
- Nicotinate ribonucleotide + Dimethylbenzimidazole ⇌ H+ + Niacin + alpha-Ribazole 5'-phosphate in the cytosol. Nicotinate-nucleotide:dimethylbenzimidazole phospho-D-ribosyltransferase (EC 2.4.2.21), encoded by SU48_RS00925.
- H2O + alpha-Ribazole 5'-phosphate → Phosphate + alpha-Ribazole in the cytosol. alpha-ribazole 5-phosphate phosphatase (EC 3.1.3.73), encoded by SU48_RS00940.
- alpha-Ribazole + Adenosylcobinamide-GDP ⇌ H+ + GMP + Calomide in the cytosol. Adenosylcobalamin 5'-phosphate synthase (EC 2.7.8.26), encoded by SU48_RS00945.
- ATP + H+ + Cobinamide → Triphosphate + Adenosyl cobinamide in the cytosol. ATP:cobinamide Cobeta-adenosyltransferase (EC 2.5.1.17), no gene assigned.
- ATP + Adenosyl cobinamide ⇌ ADP + H+ + Adenosyl cobinamide phosphate in the cytosol. Adenosyl cobinamide kinase (EC 2.7.1.156), encoded by SU48_RS00930.
- GTP + Adenosyl cobinamide phosphate ⇌ PPi + H+ + Adenosylcobinamide-GDP in the cytosol. Adenosyl cobinamide phosphate guanyltransferase (EC 2.7.7.62), encoded by SU48_RS00930.
- GTP + Adenosyl cobinamide ⇌ GDP + H+ + Adenosyl cobinamide phosphate in the cytosol. rxn04413 (EC 2.7.1.156), encoded by SU48_RS00930.
- NAD + Precorrin 2 → NADH + 2 H+ + Sirohydrochlorin in the cytosol. S-Adenosyl-L-methionine:uroporphyrin-III C-methyltransferase (EC 1.3.1.76), no gene assigned.
- Sirohydrochlorin + Fe2+ → 2 H+ + Siroheme in the cytosol. S-Adenosyl-L-methionine:uroporphyrin-III C-methyltransferase (EC 4.99.1.4), no gene assigned.